# Fluorobenzoate degradation - Burkholderia pseudomallei A79A
KEGG pathway bpso00364
Organism: Burkholderia pseudomallei A79A (Prokaryotes > Bacteria > Betaproteobacteria > Burkholderia)
The steps and any description are KEGG's general ones. This genome's genes are matched to them by orthology.
Class: Metabolism > Xenobiotics biodegradation and metabolism

[Reactions]
* 2-Fluorobenzoate => 2-Fluorocyclohexadiene-cis,cis-1,2-diol-1-carboxylate. 2-Fluorobenzoate + NADH + H+ + Oxygen <=> 2-Fluorocyclohexadiene-cis,cis-1,2-diol-1-carboxylate + NAD+ (R08100, EC 1.14.12.10). Catalysed by benzoate/toluate 1,2-dioxygenase subunit alpha: benA (X996_5629); benzoate/toluate 1,2-dioxygenase subunit beta: benB (X996_5628); benzoate/toluate 1,2-dioxygenase reductase component: benC (X996_5627).
* 2-Fluorobenzoate => 6-Fluorocyclohexadiene-cis,cis-1,2-diol-1-carboxylate. 2-Fluorobenzoate + NADH + H+ + Oxygen <=> 6-Fluorocyclohexadiene-cis,cis-1,2-diol-1-carboxylate + NAD+ (R08101, EC 1.14.12.10). Catalysed by benzoate/toluate 1,2-dioxygenase subunit alpha: benA; benzoate/toluate 1,2-dioxygenase subunit beta: benB; benzoate/toluate 1,2-dioxygenase reductase component: benC.
* 3-Fluorocatechol => 2-Fluoro-cis,cis-muconate. 3-Fluorocatechol + Oxygen <=> 2-Fluoro-cis,cis-muconate (R08114, EC 1.13.11.1). Catalysed by catechol 1,2-dioxygenase: catA (X996_5641).
* 5-Fluoromuconolactone => 2-Maleylacetate. 5-Fluoromuconolactone + H2O <=> 2-Maleylacetate + Hydrofluoric acid (R08120, EC 3.1.1.45). Catalysed by carboxymethylenebutenolidase: X996_828, X996_5773.
* 4-Fluorocatechol => 3-Fluoro-cis,cis-muconate. 4-Fluorocatechol + Oxygen <=> 3-Fluoro-cis,cis-muconate (R08115, EC 1.13.11.1). Catalysed by catechol 1,2-dioxygenase: catA.
* 3-Fluoro-cis,cis-muconate <=> 4-Fluoromuconolactone (R08116, EC 5.5.1.1). Catalysed by muconate cycloisomerase: X996_5642.
* 4-Fluoromuconolactone => 2-Maleylacetate. 4-Fluoromuconolactone + H2O <=> 2-Maleylacetate + Hydrofluoric acid (R08121, EC 3.1.1.45). Catalysed by carboxymethylenebutenolidase: X996_828, X996_5773.
* 3-Fluorobenzoate => 3-Fluorocyclohexadiene-cis,cis-1,2-diol-1-carboxylate. 3-Fluorobenzoate + NADH + Oxygen + H+ <=> 3-Fluorocyclohexadiene-cis,cis-1,2-diol-1-carboxylate + NAD+ (R08108, EC 1.14.12.10). Catalysed by benzoate/toluate 1,2-dioxygenase subunit alpha: benA; benzoate/toluate 1,2-dioxygenase subunit beta: benB; benzoate/toluate 1,2-dioxygenase reductase component: benC.
* 3-Fluorocyclohexadiene-cis,cis-1,2-diol-1-carboxylate => 3-Fluorocatechol. 3-Fluorocyclohexadiene-cis,cis-1,2-diol-1-carboxylate + NAD+ <=> 3-Fluorocatechol + NADH + CO2 + H+ (R08111, EC 1.3.1.25). Catalysed by dihydroxycyclohexadiene carboxylate dehydrogenase: X996_5626.
* 3-Fluorobenzoate => 5-Fluorocyclohexadiene-cis,cis-1,2-diol-1-carboxylate. 3-Fluorobenzoate + NADH + H+ + Oxygen <=> 5-Fluorocyclohexadiene-cis,cis-1,2-diol-1-carboxylate + NAD+ (R08109, EC 1.14.12.10). Catalysed by benzoate/toluate 1,2-dioxygenase subunit alpha: benA; benzoate/toluate 1,2-dioxygenase subunit beta: benB; benzoate/toluate 1,2-dioxygenase reductase component: benC.
* 5-Fluorocyclohexadiene-cis,cis-1,2-diol-1-carboxylate => 4-Fluorocatechol. 5-Fluorocyclohexadiene-cis,cis-1,2-diol-1-carboxylate + NAD+ <=> 4-Fluorocatechol + NADH + CO2 + H+ (R08112, EC 1.3.1.25). Catalysed by dihydroxycyclohexadiene carboxylate dehydrogenase: X996_5626.
* 4-Fluorobenzoate => 4-Fluorocyclohexadiene-cis,cis-1,2-diol-1-carboxylate. 4-Fluorobenzoate + NADH + H+ + Oxygen <=> 4-Fluorocyclohexadiene-cis,cis-1,2-diol-1-carboxylate + NAD+ (R08110, EC 1.14.12.10). Catalysed by benzoate/toluate 1,2-dioxygenase subunit alpha: benA; benzoate/toluate 1,2-dioxygenase subunit beta: benB; benzoate/toluate 1,2-dioxygenase reductase component: benC.
* 4-Fluorocyclohexadiene-cis,cis-1,2-diol-1-carboxylate => 4-Fluorocatechol. 4-Fluorocyclohexadiene-cis,cis-1,2-diol-1-carboxylate + NAD+ <=> 4-Fluorocatechol + NADH + CO2 + H+ (R08113, EC 1.3.1.25). Catalysed by dihydroxycyclohexadiene carboxylate dehydrogenase: X996_5626.
